A KEGG organism pathway
Organism: Mauremys reevesii (Reeves's turtle) (Eukaryotes > Animals > Reptiles > Testudines) (part 5 of 14)
The steps and any description are KEGG's general ones. This genome's genes are matched to them by orthology.

[Reaction sequence 57]
(3) New starting compound: 1-Alkyl-2-acylglycerol <=> Galactosyl-1-alkyl-2-acylglycerol. 1-Alkyl-2-acylglycerol + UDP-alpha-D-galactose <=> Galactosyl-1-alkyl-2-acylglycerol + UDP (R10804, EC 2.4.1.47). Catalysed by ceramide galactosyltransferase: UGT8, 120408926.
(4) Galactosyl-1-alkyl-2-acylglycerol <=> Seminolipid. 3'-Phosphoadenylyl sulfate + Galactosyl-1-alkyl-2-acylglycerol <=> Adenosine 3',5'-bisphosphate + Seminolipid (R10805, EC 2.8.2.11). Catalysed by galactosylceramide sulfotransferase: GAL3ST1, LOC120391241.

[Reaction sequence 58 (genes listed for only part of it)]
(1) Dermatan sulfate <=> (GalNAc)2 (GlcA)1 (LIdoA)1 (S)3. Reaction R07820. No gene is listed for this step.
(2) (GalNAc)2 (GlcA)1 (LIdoA)1 (S)3 <=> (GalNAc)2 (GlcA)1 (LIdoA)1 (S)2. G13041 + H2O <=> G13042 + Sulfate (R07821, EC 3.1.6.13). Catalysed by iduronate 2-sulfatase: IDS.
(3) (GalNAc)2 (GlcA)1 (LIdoA)1 (S)2 <=> (GalNAc)2 (GlcA)1 (S)2. G13042 + H2O <=> G12336 + L-Iduronic acid (R07822, EC 3.2.1.76). Catalysed by L-iduronidase: IDUA.
(4) (GalNAc)2 (GlcA)1 (S)2 <=> (GalNAc)2 (GlcA)1 (S)1. G12336 + H2O <=> G13043 + Sulfate (R07823, EC 3.1.6.12). Catalysed by arylsulfatase B: ARSB (120408208).
(5) (GalNAc)2 (GlcA)1 (S)1 <=> DWA-2. G13043 + H2O <=> DWA-2 + N-Acetylgalactosamine (R07824, EC 3.2.1.35). Catalysed by hyaluronoglucosaminidase: HYAL3 (120368672), HYAL1 (120369402), 120371564, SPAM1 (120374315), 120376911, HYAL2 (120409287), 120409319.

[Reaction sequence 59]
(1) Acetyl-CoA <=> Malonyl-CoA. ATP + Acetyl-CoA + HCO3- <=> ADP + Orthophosphate + Malonyl-CoA (R00742, EC 6.4.1.2). Catalysed by acetyl-CoA carboxylase / biotin carboxylase 2: ACACB (120386003); acetyl-CoA carboxylase / biotin carboxylase 1: ACACA (120387335).
(2) Malonyl-CoA <=> Malonyl-[acyl-carrier protein]. Malonyl-CoA + Acyl-carrier protein <=> CoA + Malonyl-[acyl-carrier protein] (R01626, EC 2.3.1.39, 2.3.1.85). Catalysed by [acyl-carrier-protein] S-malonyltransferase: MCAT (120406921); fatty acid synthase, animal type: FASN.
(3) From the substrate of step 1: Acetyl-CoA <=> Acetyl-[acyl-carrier protein]. Acetyl-CoA + Acyl-carrier protein <=> CoA + Acetyl-[acyl-carrier protein] (R01624, EC 2.3.1.85). Catalysed by fatty acid synthase, animal type: FASN.
(4) Acetyl-[acyl-carrier protein] + Malonyl-[acyl-carrier protein] <=> Acetoacetyl-[acp]. Reaction R04355 (FASN, OXSM), as in step 1 of reaction sequence 1.

[Reaction sequence 60]
(1) sn-Glycerol 3-phosphate <=> 1-Acyl-sn-glycerol 3-phosphate. sn-Glycerol 3-phosphate + Acyl-CoA <=> 1-Acyl-sn-glycerol 3-phosphate + CoA (R00851, EC 2.3.1.15). Catalysed by glycerol-3-phosphate O-acyltransferase 1/2: GPAT2 (120398338), GPAM (120409562); glycerol-3-phosphate O-acyltransferase 3/4: GPAT4 (120398730), GPAT3 (120407002).
(2) 1-Acyl-sn-glycerol 3-phosphate <=> Phosphatidate. Phosphatidate + CoA <=> 1-Acyl-sn-glycerol 3-phosphate + Acyl-CoA (R02241, EC 2.3.1.51). Catalysed by lysophosphatidate acyltransferase: AGPAT2 (120386607), AGPAT1 (120392455); lysocardiolipin and lysophospholipid acyltransferase: LCLAT1 (120400961); lysophospholipid acyltransferase 1/2: MBOAT1 (120399468), MBOAT2 (120400415); lysophosphatidic acid acyltransferase / lysophosphatidylinositol acyltransferase: AGPAT3 (120389177), AGPAT4 (120400712); lysophosphatidiate acyltransferase: AGPAT5 (120402108).
(3) Phosphatidate <=> 1,2-Diacyl-sn-glycerol. Phosphatidate + H2O <=> 1,2-Diacyl-sn-glycerol + Orthophosphate (R02239, EC 3.1.3.4). Catalysed by phospholipid phosphatase: PLPP3 (120371180), LOC120391484 (120391484), PLPP2 (120391866), PLPP1 (120408723); phosphatidate phosphatase LPIN: LPIN3 (120380219), LPIN2 (120397031), LPIN1 (120401098).
(4) 1,2-Diacyl-sn-glycerol <=> Triacylglycerol. Triacylglycerol + CoA <=> 1,2-Diacyl-sn-glycerol + Acyl-CoA (R02251, EC 2.3.1.20). Catalysed by diacylglycerol O-acyltransferase 1: 120384334, DGAT1 (120398746); diacylglycerol O-acyltransferase 2: 120371561, DGAT2 (120405842); 2-acylglycerol O-acyltransferase 3: MOGAT3 (120381617).

[Reaction sequence 61]
(1) D-Fructose 6-phosphate <=> D-Glucosamine 6-phosphate. L-Glutamine + D-Fructose 6-phosphate <=> L-Glutamate + D-Glucosamine 6-phosphate (R00768, EC 2.6.1.16). Catalysed by glutamine---fructose-6-phosphate transaminase (isomerizing): GFPT2 (120371095), GFPT1 (120399553).
(2) D-Glucosamine 6-phosphate <=> N-Acetyl-D-glucosamine 6-phosphate. Acetyl-CoA + D-Glucosamine 6-phosphate <=> CoA + N-Acetyl-D-glucosamine 6-phosphate (R02058, EC 2.3.1.4). Catalysed by glucosamine-phosphate N-acetyltransferase: GNPNAT1 (120405259).
(3) N-Acetyl-D-glucosamine 6-phosphate <=> N-Acetyl-alpha-D-glucosamine 1-phosphate (R08193, EC 5.4.2.3). Catalysed by phosphoacetylglucosamine mutase: PGM3 (120400808).
(4) N-Acetyl-alpha-D-glucosamine 1-phosphate <=> UDP-N-acetyl-alpha-D-glucosamine. UTP + N-Acetyl-alpha-D-glucosamine 1-phosphate <=> Diphosphate + UDP-N-acetyl-alpha-D-glucosamine (R00416, EC 2.7.7.23). Catalysed by UDP-N-acetylglucosamine/UDP-N-acetylgalactosamine diphosphorylase: UAP1 (120369888), UAP1L1 (120386846).

[Reaction sequence 62]
(1) L-Ornithine <=> L-Glutamate 5-semialdehyde. L-Ornithine + 2-Oxoglutarate <=> L-Glutamate 5-semialdehyde + L-Glutamate (R00667, EC 2.6.1.13). Catalysed by ornithine--oxo-acid transaminase: OAT (120368648).
(2) L-Glutamate 5-semialdehyde <=> (S)-1-Pyrroline-5-carboxylate. L-Glutamate 5-semialdehyde <=> (S)-1-Pyrroline-5-carboxylate + H2O (R03314). Non-enzymatic.
(3) (S)-1-Pyrroline-5-carboxylate <=> L-Proline. L-Proline + NAD+ <=> (S)-1-Pyrroline-5-carboxylate + NADH + H+ (R01248, EC 1.5.1.2). Catalysed by pyrroline-5-carboxylate reductase: PYCR1 (120383767), PYCR3 (120399331). Alternatively: L-Proline + NADP+ <=> (S)-1-Pyrroline-5-carboxylate + NADPH + H+ (R01251, EC 1.5.1.2). Catalysed by pyrroline-5-carboxylate reductase: PYCR1, PYCR3.
(4) L-Proline <=> (S)-1-Pyrroline-5-carboxylate. L-Proline + Quinone <=> (S)-1-Pyrroline-5-carboxylate + Hydroquinone (R01253, EC 1.5.5.2). Catalysed by proline dehydrogenase: 120386290.

[Reaction sequence 63]
(1) C22970 <=> C22971. C22970 + H2O <=> C22971 + Hexadecanoic acid (R13398, EC 3.-.-.-). Catalysed by GPI inositol-deacylase: PGAP1 (120374410).
(2) C22971 <=> C22963. C22971 + H2O <=> C22963 + Ethanolamine phosphate (R13399, EC 3.1.-.-). Catalysed by ethanolamine phosphate phosphodiesterase: MPPE1 (120398920).
(3) C22963 <=> C22964. C22963 + H2O <=> C22964 + Unsaturated fatty acid (R13394, EC 3.1.1.-). Catalysed by post-GPI attachment to proteins factor 3: PGAP3 (120392098).
(4) C22964 <=> C22965. C22964 + Stearoyl-CoA <=> C22965 + CoA (R13396, EC 2.3.1.-). Catalysed by post-GPI attachment to proteins factor 2: PGAP2 (120395838).

[Reaction sequence 64]
(1) 3-Phospho-D-glycerate <=> 3-Phosphonooxypyruvate. 3-Phospho-D-glycerate + NAD+ <=> 3-Phosphonooxypyruvate + NADH + H+ (R01513, EC 1.1.1.95). Catalysed by D-3-phosphoglycerate dehydrogenase / 2-oxoglutarate reductase: PHGDH (120370201).
(2) 3-Phosphonooxypyruvate <=> O-Phospho-L-serine. O-Phospho-L-serine + 2-Oxoglutarate <=> 3-Phosphonooxypyruvate + L-Glutamate (R04173, EC 2.6.1.52). Catalysed by phosphoserine aminotransferase: PSAT1 (120408682).
(3) O-Phospho-L-serine <=> L-Serine. O-Phospho-L-serine + H2O <=> L-Serine + Orthophosphate (R00582, EC 3.1.3.3). Catalysed by phosphoserine phosphatase: PSPH (120387317).

[Reaction sequence 65]
(1) L-Glutamate <=> 4-Aminobutanoate. L-Glutamate <=> 4-Aminobutanoate + CO2 (R00261, EC 4.1.1.15). Catalysed by glutamate decarboxylase: GAD1 (120374305), GAD2 (120397612), 120397828.
(2) 4-Aminobutanoate <=> Succinate semialdehyde. 4-Aminobutanoate + 2-Oxoglutarate <=> Succinate semialdehyde + L-Glutamate (R01648, EC 2.6.1.19). Catalysed by 4-aminobutyrate aminotransferase / (S)-3-amino-2-methylpropionate transaminase: ABAT (120373949).
(3) Succinate semialdehyde <=> Succinate. Succinate semialdehyde + NAD+ + H2O <=> Succinate + NADH + H+ (R00713, EC 1.2.1.24). Catalysed by succinate-semialdehyde dehydrogenase: ALDH5A1 (120398942).

[Reaction sequence 66]
(1) Dimethylallyl diphosphate + Isopentenyl diphosphate <=> Geranyl diphosphate. Dimethylallyl diphosphate + Isopentenyl diphosphate <=> Diphosphate + Geranyl diphosphate (R01658, EC 2.5.1.1). Catalysed by farnesyl diphosphate synthase: FDPS (120390466); geranylgeranyl diphosphate synthase, type III: GGPS1 (120401461).
(2) Geranyl diphosphate + Isopentenyl diphosphate <=> trans,trans-Farnesyl diphosphate. Geranyl diphosphate + Isopentenyl diphosphate <=> Diphosphate + trans,trans-Farnesyl diphosphate (R02003, EC 2.5.1.10). Catalysed by farnesyl diphosphate synthase: FDPS; geranylgeranyl diphosphate synthase, type III: GGPS1.
(3) trans,trans-Farnesyl diphosphate + Isopentenyl diphosphate <=> Geranylgeranyl diphosphate. trans,trans-Farnesyl diphosphate + Isopentenyl diphosphate <=> Diphosphate + Geranylgeranyl diphosphate (R02061, EC 2.5.1.29). Catalysed by geranylgeranyl diphosphate synthase, type III: GGPS1.

[Reaction sequence 67]
(1) 1D-myo-Inositol 1,3,4-trisphosphate <=> 1D-myo-Inositol 1,3,4,6-tetrakisphosphate. ATP + 1D-myo-Inositol 1,3,4-trisphosphate <=> ADP + 1D-myo-Inositol 1,3,4,6-tetrakisphosphate (R03429, EC 2.7.1.159). Catalysed by inositol-1,3,4-trisphosphate 5/6-kinase / inositol-tetrakisphosphate 1-kinase: LOC120388697 (120388697), ITPK1 (120403887).
(2) 1D-myo-Inositol 1,3,4,6-tetrakisphosphate <=> 1D-myo-Inositol 1,3,4,5,6-pentakisphosphate. ATP + 1D-myo-Inositol 1,3,4,6-tetrakisphosphate <=> ADP + 1D-myo-Inositol 1,3,4,5,6-pentakisphosphate (R03478, EC 2.7.1.140). Catalysed by inositol-polyphosphate multikinase: IPMK (120409491).
(3) 1D-myo-Inositol 1,3,4,5,6-pentakisphosphate <=> Phytic acid. Phytic acid + ADP <=> 1D-myo-Inositol 1,3,4,5,6-pentakisphosphate + ATP (R05202, EC 2.7.1.158). Catalysed by inositol-pentakisphosphate 2-kinase: IPPK (120368614).

[Reaction sequence 68]
(1) (Gal)2 (GlcA)1 (Xyl)1 (Ser)1 <=> (Gal)2 (GalNAc)1 (GlcA)1 (Xyl)1 (Ser)1. UDP-N-acetyl-D-galactosamine + G00157 <=> UDP + G00158 (R05929, EC 2.4.1.174). Catalysed by chondroitin sulfate N-acetylgalactosaminyltransferase 1/2: CSGALNACT2 (120369006), CSGALNACT1 (120406834).
(2) (Gal)2 (GalNAc)1 (GlcA)1 (Xyl)1 (Ser)1 <=> (Gal)2 (GalNAc)1 (GlcA)2 (Xyl)1 (Ser)1. UDP-D-glucuronate + G00158 <=> UDP + G00159 (R05931, EC 2.4.1.226). Catalysed by chondroitin polymerizing factor: CHPF (120374565); chondroitin polymerizing factor 2: CHPF2 (120398414); chondroitin sulfate synthase: CHSY1 (120374009), CHSY3 (120407328).
(3) (Gal)2 (GalNAc)1 (GlcA)2 (Xyl)1 (Ser)1 <=> (Gal)2 (GalNAc)2 (GlcA)2 (Xyl)1 (Ser)1. UDP-N-acetyl-D-galactosamine + G00159 <=> UDP + G00160 (R05932, EC 2.4.1.175). Catalysed by chondroitin polymerizing factor: CHPF; chondroitin sulfate synthase: CHSY1, CHSY3.

[Reaction sequence 69]
(1) (Gal)2 (GlcA)1 (Xyl)1 (Ser)1 <=> (Gal)2 (GlcA)1 (GlcNAc)1 (Xyl)1 (Ser)1. UDP-N-acetyl-D-glucosamine + G00157 <=> UDP + G00162 (R05930, EC 2.4.1.223). Catalysed by alpha-1,4-N-acetylglucosaminyltransferase EXTL2: EXTL2 (120369843); alpha-1,4-N-acetylglucosaminyltransferase EXTL3: EXTL3 (120401043).
(2) (Gal)2 (GlcA)1 (GlcNAc)1 (Xyl)1 (Ser)1 <=> (Gal)2 (GlcA)2 (GlcNAc)1 (Xyl)1 (Ser)1. UDP-D-glucuronate + G00162 <=> UDP + G00163 (R05935, EC 2.4.1.225). Catalysed by glucuronyl/N-acetylglucosaminyl transferase EXT1: EXTL1 (120389310), EXT1 (120398808); glucuronyl/N-acetylglucosaminyl transferase EXT2: EXT2 (120404543).
(3) (Gal)2 (GlcA)2 (GlcNAc)1 (Xyl)1 (Ser)1 <=> (Gal)2 (GlcA)2 (GlcNAc)2 (Xyl)1 (Ser)1. UDP-N-acetyl-D-glucosamine + G00163 <=> UDP + G00164 (R05936, EC 2.4.1.224). Catalysed by alpha-1,4-N-acetylglucosaminyltransferase EXTL3: EXTL3.

[Reaction sequence 70]
(1) L-Arginine <=> Guanidinoacetate. L-Arginine + Glycine <=> L-Ornithine + Guanidinoacetate (R00565, EC 2.1.4.1). Catalysed by glycine amidinotransferase: GATM (120373132).
(2) Guanidinoacetate <=> Creatine. S-Adenosyl-L-methionine + Guanidinoacetate <=> S-Adenosyl-L-homocysteine + Creatine (R01883, EC 2.1.1.2). Catalysed by guanidinoacetate N-methyltransferase: GAMT (120391569).
(3) Creatine <=> Phosphocreatine. ATP + Creatine <=> ADP + Phosphocreatine (R01881, EC 2.7.3.2). Catalysed by creatine kinase: CKMT1A (120372801), CKB (120404983), CKMT2 (120408662); creatine kinase M-type: CKM (120388109).
(4) Phosphocreatine <=> Creatinine. Phosphocreatine <=> Creatinine + Orthophosphate (R07420). Non-enzymatic.

[Reaction sequence 71]
(1) L-Glutamate <=> L-Glutamyl 5-phosphate. ATP + L-Glutamate <=> ADP + L-Glutamyl 5-phosphate (R00239, EC 2.7.2.11). Catalysed by delta-1-pyrroline-5-carboxylate synthetase: ALDH18A1 (120368670).
(2) L-Glutamyl 5-phosphate <=> L-Glutamate 5-semialdehyde. L-Glutamate 5-semialdehyde + Orthophosphate + NADP+ <=> L-Glutamyl 5-phosphate + NADPH + H+ (R03313, EC 1.2.1.41). Catalysed by delta-1-pyrroline-5-carboxylate synthetase: ALDH18A1.
(3) L-Glutamate 5-semialdehyde <=> (S)-1-Pyrroline-5-carboxylate. L-Glutamate 5-semialdehyde <=> (S)-1-Pyrroline-5-carboxylate + H2O (R03314). Non-enzymatic.
(4) (S)-1-Pyrroline-5-carboxylate <=> L-Proline. Reaction R01251 (PYCR1, PYCR3), as in step 3 of reaction sequence 62.

[Reaction sequence 72]
(1) Triacylglycerol <=> 1,2-Diacyl-sn-glycerol. Triacylglycerol + H2O <=> 1,2-Diacyl-sn-glycerol + Fatty acid (R02250, EC 3.1.1.3). Catalysed by bile salt-stimulated lipase: CEL (120386790); pancreatic triacylglycerol lipase: 120368748, 120409361; pancreatic lipase-related protein 3: 120409362; patatin-like phospholipase domain-containing protein 2: LOC120392979 (120392979), PNPLA2 (120403898); hepatic triacylglycerol lipase: LIPC (120373352); endothelial lipase: LIPG (120408544).
(2) 1,2-Diacyl-sn-glycerol <=> 1-Acylglycerol. 1,2-Diacyl-sn-glycerol + H2O <=> 1-Acylglycerol + Fatty acid (R02687, EC 3.1.1.3). Catalysed by bile salt-stimulated lipase: CEL; pancreatic triacylglycerol lipase: 120368748, 120409361; pancreatic lipase-related protein 3: 120409362; patatin-like phospholipase domain-containing protein 2: LOC120392979, PNPLA2; hepatic triacylglycerol lipase: LIPC; endothelial lipase: LIPG.
(3) 1-Acylglycerol <=> Glycerol. 1-Acylglycerol + H2O <=> Glycerol + Fatty acid (R01351, EC 3.1.1.23). Catalysed by acylglycerol lipase: MGLL (120409558); abhydrolase domain-containing protein 16A: ABHD16A (120392478).

[Reaction sequence 73]
(1) Propanoyl-CoA <=> (S)-Methylmalonyl-CoA. ATP + Propanoyl-CoA + HCO3- <=> ADP + Orthophosphate + (S)-Methylmalonyl-CoA (R01859, EC 6.4.1.3). Catalysed by propionyl-CoA carboxylase alpha subunit: PCCA (120384204); propionyl-CoA carboxylase beta subunit: PCCB (120372296).
(2) (S)-Methylmalonyl-CoA <=> (R)-Methylmalonyl-CoA. (R)-Methylmalonyl-CoA <=> (S)-Methylmalonyl-CoA (R02765, EC 5.1.99.1). Catalysed by methylmalonyl-CoA/ethylmalonyl-CoA epimerase: MCEE (120373965).
(3) (R)-Methylmalonyl-CoA <=> Succinyl-CoA (R00833, EC 5.4.99.2). Catalysed by methylmalonyl-CoA mutase: MMUT (120401774).

[Reaction sequence 74]
(1) Choline <=> Betaine aldehyde. Choline + Acceptor <=> Betaine aldehyde + Reduced acceptor (R01025, EC 1.1.99.1). Catalysed by choline dehydrogenase: CHDH (120409126).
(2) Betaine aldehyde <=> Betaine. Betaine aldehyde + NAD+ + H2O <=> Betaine + NADH + 2 H+ (R02565, EC 1.2.1.8). Catalysed by aldehyde dehydrogenase family 7 member A1: ALDH7A1. Alternatively: Betaine aldehyde + NADP+ + H2O <=> Betaine + NADPH + 2 H+ (R02566, EC 1.2.1.8). Catalysed by aldehyde dehydrogenase family 7 member A1: ALDH7A1.

[Reaction sequence 75]
(1) Lactosylceramide <=> GM3. CMP-N-acetylneuraminate + Lactosylceramide <=> CMP + GM3 (R05937, EC 2.4.3.9). Catalysed by lactosylceramide alpha-2,3-sialyltransferase (sialyltransferase 9): ST3GAL5 (120406521).
(2) GM3 <=> GD3. CMP-N-acetylneuraminate + GM3 <=> CMP + GD3 (R05940, EC 2.4.3.8). Catalysed by alpha-N-acetylneuraminate alpha-2,8-sialyltransferase (sialyltransferase 8A): ST8SIA1 (120371084).
(3) GD3 <=> GT3. CMP-N-acetylneuraminate + GD3 <=> CMP + GT3 (R05947, EC 2.4.3.8). Catalysed by alpha-N-acetyl-neuraminate alpha-2,8-sialyltransferase (sialyltransferase 8E): ST8SIA5 (120408317); alpha-N-acetylneuraminate alpha-2,8-sialyltransferase (sialyltransferase 8A): ST8SIA1.

[Reaction sequence 76]
(1) Choline <=> Choline phosphate. ATP + Choline <=> ADP + Choline phosphate (R01021, EC 2.7.1.32). Catalysed by choline/ethanolamine kinase: CHKB (120396027), CHKA (120403286).
(2) Choline phosphate <=> CDP-choline. CTP + Choline phosphate <=> Diphosphate + CDP-choline (R01890, EC 2.7.7.15). Catalysed by choline-phosphate cytidylyltransferase: PCYT1A (120372019), PCYT1B (120372580).
(3) CDP-choline <=> Phosphatidylcholine. CDP-choline + 1,2-Diacyl-sn-glycerol <=> CMP + Phosphatidylcholine (R01321, EC 2.7.8.2). Catalysed by diacylglycerol cholinephosphotransferase: CHPT1 (120369887); choline/ethanolamine phosphotransferase: CEPT1 (120403809).

[Reaction sequence 77]
(1) Phosphatidylethanolamine <=> Phosphatidyl-N-methylethanolamine. S-Adenosyl-L-methionine + Phosphatidylethanolamine <=> S-Adenosyl-L-homocysteine + Phosphatidyl-N-methylethanolamine (R02056, EC 2.1.1.17). Catalysed by phosphatidylethanolamine/phosphatidyl-N-methylethanolamine N-methyltransferase: PEMT (120373546).
(2) Phosphatidyl-N-methylethanolamine <=> Phosphatidyl-N-dimethylethanolamine. S-Adenosyl-L-methionine + Phosphatidyl-N-methylethanolamine <=> S-Adenosyl-L-homocysteine + Phosphatidyl-N-dimethylethanolamine (R03424, EC 2.1.1.71). Catalysed by phosphatidylethanolamine/phosphatidyl-N-methylethanolamine N-methyltransferase: PEMT.
(3) Phosphatidyl-N-dimethylethanolamine <=> Phosphatidylcholine. S-Adenosyl-L-methionine + Phosphatidyl-N-dimethylethanolamine <=> S-Adenosyl-L-homocysteine + Phosphatidylcholine (R01320, EC 2.1.1.71). Catalysed by phosphatidylethanolamine/phosphatidyl-N-methylethanolamine N-methyltransferase: PEMT.

[Reaction sequence 78]
(1) Ethanolamine <=> Ethanolamine phosphate. ATP + Ethanolamine <=> ADP + Ethanolamine phosphate (R01468, EC 2.7.1.82). Catalysed by ethanolamine kinase: ETNK2 (120404731), ETNK1 (120407594); choline/ethanolamine kinase: CHKB, CHKA.
(2) Ethanolamine phosphate <=> CDP-ethanolamine. CTP + Ethanolamine phosphate <=> Diphosphate + CDP-ethanolamine (R02038, EC 2.7.7.14). Catalysed by ethanolamine-phosphate cytidylyltransferase: PCYT2 (120383045).
(3) CDP-ethanolamine <=> Phosphatidylethanolamine. CDP-ethanolamine + 1,2-Diacyl-sn-glycerol <=> CMP + Phosphatidylethanolamine (R02057, EC 2.7.8.1). Catalysed by ethanolaminephosphotransferase: SELENOI (120401316); choline/ethanolamine phosphotransferase: CEPT1.

[Reaction sequence 79 (genes listed for only part of it)]
(1) D-Glucose 1-phosphate <=> UDP-glucose. Reaction R00289 (UGP2), as in step 1 of reaction sequence 25.
(2) UDP-glucose <=> Amylose. UDP-glucose + Amylose <=> UDP + Amylose (R00292, EC 2.4.1.11). Catalysed by glycogen synthase: GYS2 (120387877), GYS1 (120388260); glycogenin: GYG1 (120372007), GYG2 (120383700).
(3) From the substrate of step 1: D-Glucose 1-phosphate <=> ADP-glucose. Reaction R00948. No gene is listed for this step.
(4) ADP-glucose <=> Amylose. Reaction R02421. No gene is listed for this step.
(5) Amylose <=> Starch (R02110, EC 2.4.1.18). Catalysed by 1,4-alpha-glucan branching enzyme: GBE1 (120403787).

[Reaction sequence 80]
(1) Octanoyl-[acp] <=> [Glycine cleavage system H]-N6-octanoyl-L-lysine. Octanoyl-[acp] + Glycine cleavage system H <=> [Glycine cleavage system H]-N6-octanoyl-L-lysine + Acyl-carrier protein (R12428, EC 2.3.1.181). Catalysed by lipoyl(octanoyl) transferase 2: LIPT2 (120391506).
(2) [Glycine cleavage system H]-N6-octanoyl-L-lysine <=> Dihydrolipoylprotein. [Glycine cleavage system H]-N6-octanoyl-L-lysine + [Fe-S] cluster scaffold protein carrying a [4Fe-4S]2+ cluster + 2 S-Adenosyl-L-methionine + 2 Reduced [2Fe-2S] ferredoxin + 8 H+ <=> Dihydrolipoylprotein + [Fe-S] cluster scaffold protein + 2 Hydrogen sulfide + 4 Fe2+ + 2 L-Methionine + 2 5'-Deoxyadenosine + 2 Oxidized [2Fe-2S] ferredoxin (R12424, EC 2.8.1.8). Catalysed by lipoyl synthase: LIAS (120406150).
(3) Dihydrolipoylprotein <=> Enzyme N6-(dihydrolipoyl)lysine. Dihydrolipoylprotein + Lipoyl-carrier protein E2 <=> Glycine cleavage system H + Enzyme N6-(dihydrolipoyl)lysine (R12432, EC 2.3.1.204). Catalysed by lipoyltransferase 1: LIPT1 (120384485).

[Reaction sequence 81]
(1) Betaine <=> N,N-Dimethylglycine. Betaine + L-Homocysteine <=> N,N-Dimethylglycine + L-Methionine (R02821, EC 2.1.1.5). Catalysed by betaine-homocysteine S-methyltransferase: LOC120408209 (120408209).
(2) N,N-Dimethylglycine <=> Sarcosine. N,N-Dimethylglycine + Tetrahydrofolate + Electron-transferring flavoprotein <=> Sarcosine + 5,10-Methylenetetrahydrofolate + Reduced electron-transferring flavoprotein (R01565, EC 1.5.8.4). Catalysed by dimethylglycine dehydrogenase: DMGDH (120408207).
(3) Sarcosine <=> Glycine. Sarcosine + Tetrahydrofolate + Electron-transferring flavoprotein <=> Glycine + 5,10-Methylenetetrahydrofolate + Reduced electron-transferring flavoprotein (R00611, EC 1.5.8.3). Catalysed by sarcosine dehydrogenase: SARDH (120386569).

[Reaction sequence 82]
(1) D-Mannose <=> D-Mannose 6-phosphate. ATP + D-Mannose <=> ADP + D-Mannose 6-phosphate (R01326, EC 2.7.1.1). Catalysed by hexokinase: HK3, LOC120397750, HK1, HKDC1.
(2) D-Mannose 6-phosphate <=> D-Mannose 1-phosphate (R01818, EC 5.4.2.8). Catalysed by phosphomannomutase: PMM2 (120373175), PMM1 (120373258).
(3) D-Mannose 1-phosphate <=> GDP-mannose. GTP + D-Mannose 1-phosphate <=> Diphosphate + GDP-mannose (R00885, EC 2.7.7.13). Catalysed by mannose-1-phosphate guanylyltransferase: GMPPA (120374805), GMPPB (120409294).

[Reaction sequence 83 (genes listed for only part of it)]
(1) Putrescine <=> N-Acetylputrescine. Reaction R01156. No gene is listed for this step.
(2) N-Acetylputrescine <=> N4-Acetylaminobutanal. N-Acetylputrescine + H2O + Oxygen <=> N4-Acetylaminobutanal + Ammonia + Hydrogen peroxide (R04025, EC 1.4.3.4). Catalysed by monoamine oxidase: 120389361, 120395245.
(3) N4-Acetylaminobutanal <=> 4-Acetamidobutanoate. N4-Acetylaminobutanal + NAD+ + H2O <=> 4-Acetamidobutanoate + NADH + H+ (R05050, EC 1.2.1.3). Catalysed by aldehyde dehydrogenase (NAD+): ALDH2 (120385891), ALDH3A2 (120387265), ALDH16A1 (120388250); aldehyde dehydrogenase family 9 member A1: ALDH9A1 (120370350); aldehyde dehydrogenase family 7 member A1: ALDH7A1.
(4) 4-Acetamidobutanoate <=> 4-Aminobutanoate. Reaction R01987. No gene is listed for this step.

[Reaction sequence 84]
(1) N-Acylsphingosine <=> Glucosylceramide. UDP-glucose + N-Acylsphingosine <=> UDP + Glucosylceramide (R01497, EC 2.4.1.80). Catalysed by ceramide glucosyltransferase: UGCG (120407530).
(2) Glucosylceramide <=> Lactosylceramide. Glucosylceramide + UDP-alpha-D-galactose <=> Lactosylceramide + UDP (R03354, EC 2.4.1.274). Catalysed by beta-1,4-galactosyltransferase 6: B4GALT6 (120398036); beta-1,4-galactosyltransferase 5: B4GALT5 (120380228).

[Reaction sequence 85]
(1) L-Glutamate <=> gamma-L-Glutamyl-L-cysteine. ATP + L-Glutamate + L-Cysteine <=> ADP + Orthophosphate + gamma-L-Glutamyl-L-cysteine (R00894, EC 6.3.2.2). Catalysed by glutamate---cysteine ligase catalytic subunit: GCLC (120401685); glutamate---cysteine ligase regulatory subunit: GCLM (120370857).
(2) gamma-L-Glutamyl-L-cysteine <=> Glutathione. ATP + gamma-L-Glutamyl-L-cysteine + Glycine <=> ADP + Orthophosphate + Glutathione (R00497, EC 6.3.2.3). Catalysed by glutathione synthase: GSS (120380564).

[Reaction sequence 86]
(1) 7-Dehydrocholesterol <=> Vitamin D3. 7-Dehydrocholesterol + hn <=> Vitamin D3 (R03311). Non-enzymatic.
(2) Vitamin D3 <=> Calcidiol. Calcidiol + [Oxidized NADPH---hemoprotein reductase] + H2O <=> Vitamin D3 + [Reduced NADPH---hemoprotein reductase] + Oxygen (R03611, EC 1.14.14.24). Catalysed by vitamin D 25-hydroxylase: 120403720.
(3) Calcidiol <=> Calcitriol. Calcidiol + 2 Reduced adrenal ferredoxin + 2 H+ + Oxygen <=> Calcitriol + Oxidized adrenal ferredoxin + H2O (R03610, EC 1.14.15.18). Catalysed by calcidiol 1-monooxygenase (25-hydroxyvitamin D3 1alpha-hydroxylase): LOC120391239 (120391239).

[Reaction sequence 87]
(1) Sphingosine <=> Sphingosine 1-phosphate. Sphingosine + ATP <=> Sphingosine 1-phosphate + ADP (R01926, EC 2.7.1.91). Catalysed by sphingosine kinase: SPHK1 (120382966), SPHK2 (120388658).
(2) Sphingosine 1-phosphate <=> Ethanolamine phosphate. Sphingosine 1-phosphate <=> Ethanolamine phosphate + Hexadecenal (R06516, EC 4.1.2.27). Catalysed by sphinganine-1-phosphate aldolase: SGPL1 (120369102).

[Reaction sequence 88]
(1) Lactosylceramide <=> Globotriaosylceramide. UDP-D-galactose + Lactosylceramide <=> UDP + Globotriaosylceramide (R05960, EC 2.4.1.228). Catalysed by lactosylceramide 4-alpha-galactosyltransferase: A4GALT (120372162).
(2) Globotriaosylceramide <=> Globoside. UDP-N-acetyl-D-galactosamine + Globotriaosylceramide <=> UDP + Globoside (R05962, EC 2.4.1.79). Catalysed by galactosylgalactosylglucosylceramide beta-D-acetylgalactosaminyltransferase: B3GALNT1 (120372022).

[Reaction sequence 89]
(1) Lactosylceramide <=> Lc3Cer. UDP-N-acetyl-D-glucosamine + Lactosylceramide <=> UDP + Lc3Cer (R05971, EC 2.4.1.206). Catalysed by beta-1,3-N-acetylglucosaminyltransferase 5: B3GNT5 (120372157).
(2) Lc3Cer <=> Lc4Cer. UDP-D-galactose + Lc3Cer <=> UDP + Lc4Cer (R06006, EC 2.4.1.86). Catalysed by beta-1,3-galactosyltransferase 5: B3GALT5 (120391360); beta-1,3-galactosyltransferase 1: B3GALT1 (120374320).

[Reaction sequence 90]
(1) Starch <=> D-Glucose 1-phosphate. Starch + Orthophosphate <=> Amylose + D-Glucose 1-phosphate (R02111, EC 2.4.1.1). Catalysed by glycogen phosphorylase: PYGM (120369030), PYGB (120400963), PYGL (120403273); glycogen debranching enzyme: AGL (120369978).
(2) D-Glucose 1-phosphate <=> D-Glucose 6-phosphate (R08639, EC 5.4.2.2). Catalysed by phosphoglucomutase: PGM1 (120370663).

[Reaction sequence 91]
(1) GDP-mannose <=> GDP-4-dehydro-6-deoxy-D-mannose. GDP-mannose <=> GDP-4-dehydro-6-deoxy-D-mannose + H2O (R00888, EC 4.2.1.47). Catalysed by GDPmannose 4,6-dehydratase: GMDS (120398328).
(2) GDP-4-dehydro-6-deoxy-D-mannose <=> GDP-L-fucose. GDP-L-fucose + NADP+ <=> GDP-4-dehydro-6-deoxy-D-mannose + NADPH + H+ (R05692, EC 1.1.1.271). Catalysed by GDP-L-fucose synthase: GFUS (120398101).

[Reaction sequence 92]
(1) L-Fucose <=> L-Fucose 1-phosphate. ATP + L-Fucose <=> ADP + L-Fucose 1-phosphate (R03161, EC 2.7.1.52). Catalysed by fucokinase: FCSK (120384758).
(2) L-Fucose 1-phosphate <=> GDP-L-fucose. GTP + L-Fucose 1-phosphate <=> Diphosphate + GDP-L-fucose (R01951, EC 2.7.7.30). Catalysed by fucose-1-phosphate guanylyltransferase: FPGT (120369673).

[Reaction sequence 93 (genes listed for only part of it)]
(1) Cholesterol <=> 7alpha-Hydroxycholesterol. Cholesterol + Oxygen + [Reduced NADPH---hemoprotein reductase] <=> 7alpha-Hydroxycholesterol + [Oxidized NADPH---hemoprotein reductase] + H2O (R01463, EC 1.14.14.23). Catalysed by cholesterol 7alpha-monooxygenase: LOC120396470 (120396470).
(2) 7alpha-Hydroxycholesterol <=> 7alpha-Hydroxycholest-4-en-3-one. 7alpha-Hydroxycholesterol + NAD+ <=> 7alpha-Hydroxycholest-4-en-3-one + NADH + H+ (R04263, EC 1.1.1.181). Catalysed by cholest-5-ene-3beta,7alpha-diol 3beta-dehydrogenase: 120387391, HSD3B7 (120404364).
(3) 7alpha-Hydroxycholest-4-en-3-one <=> 4-Cholesten-7alpha,12alpha-diol-3-one. 7alpha-Hydroxycholest-4-en-3-one + [Reduced NADPH---hemoprotein reductase] + Oxygen <=> 4-Cholesten-7alpha,12alpha-diol-3-one + [Oxidized NADPH---hemoprotein reductase] + H2O (R04826, EC 1.14.14.139). Catalysed by sterol 12-alpha-hydroxylase: 120399358.
(4) 4-Cholesten-7alpha,12alpha-diol-3-one <=> 7alpha,12alpha-Dihydroxy-5beta-cholestan-3-one. 7alpha,12alpha-Dihydroxy-5beta-cholestan-3-one + NADP+ <=> 4-Cholesten-7alpha,12alpha-diol-3-one + NADPH + H+ (R04823, EC 1.3.1.3). Catalysed by 3-oxo-5-beta-steroid 4-dehydrogenase: AKR1D1 (120396071).
(5) 7alpha,12alpha-Dihydroxy-5beta-cholestan-3-one <=> 3alpha,7alpha,12alpha-Trihydroxy-5beta-cholestane. Reaction R04824 or R04825. No gene is listed for this step.
(6) 3alpha,7alpha,12alpha-Trihydroxy-5beta-cholestane <=> 3alpha,7alpha,12alpha,26-Tetrahydroxy-5beta-cholestane. 3alpha,7alpha,12alpha-Trihydroxy-5beta-cholestane + Oxygen + 2 H+ + 2 Reduced adrenal ferredoxin <=> 3alpha,7alpha,12alpha,26-Tetrahydroxy-5beta-cholestane + H2O + 2 Oxidized adrenal ferredoxin (R04807, EC 1.14.15.15). Catalysed by cholestanetriol 26-monooxygenase: 120374801.
(7) 3alpha,7alpha,12alpha,26-Tetrahydroxy-5beta-cholestane <=> 3alpha,7alpha,12alpha-Trihydroxy-5beta-cholestan-26-al (R08759, EC 1.14.15.15). Catalysed by cholestanetriol 26-monooxygenase: 120374801.
(8) 3alpha,7alpha,12alpha-Trihydroxy-5beta-cholestan-26-al <=> 3alpha,7alpha,12alpha-Trihydroxy-5beta-cholestanoate. 3alpha,7alpha,12alpha-Trihydroxy-5beta-cholestan-26-al + Oxygen + 2 H+ + 2 Reduced adrenal ferredoxin <=> 3alpha,7alpha,12alpha-Trihydroxy-5beta-cholestanoate + H2O + 2 Oxidized adrenal ferredoxin (R08761, EC 1.14.15.15). Catalysed by cholestanetriol 26-monooxygenase: 120374801.
(9) 3alpha,7alpha,12alpha-Trihydroxy-5beta-cholestanoate <=> (25R)-3alpha,7alpha,12alpha-Trihydroxy-5beta-cholestan-26-oyl-CoA. Reaction R08733. No gene is listed for this step.

Name of this pathway: Metabolic pathways - Mauremys reevesii (Reeves's turtle)
KEGG pathway mrv01100
